Pyruvate metabolism in an organism or community that the file does not name
Subsystem of modelColonErrors (franciscozorrilla/Chalmers-iGEM2018), a genome-scale metabolic model of an organism or community that the file does not name. It holds 23 reactions.

1. HMR_1568, EC 1.2.1.4, 1.2.1.5
   acetaldehyde + H2O + NAD+ -> acetate + H+ + NADH  (cytosol)

2. HMR_3854, EC 1.1.1.21
   H+ + methylglyoxal + NADH -> lactaldehyde + NAD+  (cytosol)

3. Propane-1, 2-Diol:NAD+ 1-Oxidoreductase (HMR_3855), EC 1.1.1.21
   H+ + lactaldehyde + NADPH -> NADP+ + propane-1,2-diol  (cytosol)

4. HMR_8507, EC 1.1.1.1
   NAD+ + propane-1,2-diol -> D-lactaldehyde + H+ + NADH  (cytosol)

5. HMR_8502, EC 1.1.1.1
   D-lactaldehyde + GSH + NAD+ -> (R)-S-lactoylglutathione + H+ + NADH  (cytosol)

6. HMR_3857, EC 3.1.2.6
   (R)-S-lactoylglutathione + H2O -> D-lactate + GSH  (cytosol)

7. (R)-Lactate:Ferricytochrome-C 2-Oxidoreductase (HMR_3859), EC 1.1.2.4
   D-lactate [cytosol] + 2 ferricytochrome C [mitochondria] -> 2 ferrocytochrome C [mitochondria] + 2 H+ [cytosol] + pyruvate [cytosol]

8. HMR_8512, EC 1.1.2.4
   D-lactate + NAD+ -> H+ + NADH + pyruvate  (cytosol)

9. HMR_3853, EC 4.4.1.5
   GSH + methylglyoxal -> (R)-S-lactoylglutathione  (cytosol)

10. HMR_8504, EC 1.2.1.3
   D-lactaldehyde + H2O + NAD+ -> D-lactate + H+ + NADH  (cytosol)

11. HMR_8509, EC 1.1.1.21, 1.1.1.2
   D-lactaldehyde + H+ + NADPH -> NADP+ + propane-1,2-diol  (cytosol)

12. HMR_8508, EC 1.1.1.1
   NAD+ + propane-1,2-diol -> H+ + lactaldehyde + NADH  (cytosol)

13. HMR_8503, EC 1.2.1.4, 1.2.1.5
   H2O + lactaldehyde + NAD+ -> H+ + L-lactate + NADH  (cytosol)

14. HMR_8511, EC 3.1.2.6
   (R)-S-lactoylglutathione + H2O -> D-lactate + GSH  (mitochondria)

15. HMR_4087, EC 1.1.1.38, 1.1.1.39
   malate + NAD+ -> CO2 + H+ + NADH + pyruvate  (mitochondria)

16. HMR_4143, EC 6.4.1.1
   ATP + H+ + HCO3- + pyruvate -> ADP + OAA + Pi  (mitochondria)

17. HMR_4103, EC 4.1.1.32
   GTP + OAA -> CO2 + GDP + PEP  (mitochondria)

18. HMR_4089, EC 1.1.1.40
   malate + NADP+ -> CO2 + H+ + NADPH + pyruvate  (cytosol)

19. HMR_4091, EC 1.1.1.40
   malate + NADP+ -> CO2 + H+ + NADPH + pyruvate  (mitochondria)

20. HMR_4101, EC 4.1.1.32
   GTP + OAA -> CO2 + GDP + PEP  (cytosol)

21. HMR_8497, EC 1.1.1.21, 1.1.1.2
   H+ + methylglyoxal + NADPH -> hydroxyacetone + NADP+  (cytosol)

22. HMR_8500, EC 1.1.1.21, 1.1.1.2
   H+ + hydroxyacetone + NADPH -> NADP+ + propane-1,2-diol  (cytosol)

23. HMR_8501, EC 1.1.1.79, 1.1.1.81
   H+ + methylglyoxal + NADPH -> D-lactaldehyde + NADP+  (cytosol)